One subsystem of Skeletal Muscle ['T3(81416)'] (ACabbia/tissueModels-distance), a genome-scale metabolic model of an organism or community that the file does not name: 48 reactions and 18 genes.
The model file names no subsystems; reactions are grouped by the subsystem or pathway that their identifiers have in BiGG, VMH, KEGG or MetaCyc, so a group may be only a fragment of its pathway.

reaction | equation | compartment | EC | gene rule | PMID
GDPmannose:chitobiosyldiphosphodolichol beta-D-mannosyltransferase (uterus) | N,N'-diacetylchitobiosyldiphosphodolichol + GDP-alpha-D-mannose(2-) -> GDP(3-) + H+ + beta-D-mannosyldiacetylchitobiosyldiphosphodolichol | cytoplasm | - | - | -
Glycolipid 1,3-alpha-D-mannosyltransferase (uterus) | GDP-alpha-D-mannose(2-) + beta-D-mannosyldiacetylchitobiosyldiphosphodolichol -> GDP(3-) + H+ + alpha-D-mannosyl-beta-D-mannosyldiacetylchitobiosyldiphosphodolichol | cytoplasm | - | - | -
Glycolipid 1,6-alpha-D-mannosyltransferase (uterus) | GDP-alpha-D-mannose(2-) + alpha-D-mannosyl-beta-D-mannosyldiacetylchitobiosyldiphosphodolichol -> GDP(3-) + H+ + (alpha-D-mannosyl)2-beta-D-mannosyldiacetylchitobiosyldiphosphodolichol | cytoplasm | - | - | -
Glycolipid 1,2-alpha-D-mannosyltransferase (uterus) | GDP-alpha-D-mannose(2-) + (alpha-D-mannosyl)2-beta-D-mannosyldiacetylchitobiosyldiphosphodolichol -> GDP(3-) + H+ + (alpha-D-mannosyl)(3)-beta-D-mannosyldiacetylchitobiosyldiphosphodolichol | cytoplasm | - | - | -
Glycolipid 1,2-alpha-D-mannosyltransferase (uterus) | GDP-alpha-D-mannose(2-) + (alpha-D-mannosyl)(3)-beta-D-mannosyldiacetylchitobiosyldiphosphodolichol -> GDP(3-) + H+ + (alpha-D-mannosyl)(4)-beta-D-mannosyldiacetylchitobiosyldiphosphodolichol | cytoplasm | - | - | -
m4mpdol flippase | (alpha-D-mannosyl)(4)-beta-D-mannosyldiacetylchitobiosyldiphosphodolichol [cytoplasm] -> (alpha-D-mannosyl)(4)-beta-D-mannosyldiacetylchitobiosyldiphosphodolichol [endoplasmic reticulum] | several | - | - | -
dolichyl-phosphate-mannose-glycolipid alpha-mannosyltransferase (uterus) | dolichyl D-mannosyl phosphate + (alpha-D-mannosyl)(4)-beta-D-mannosyldiacetylchitobiosyldiphosphodolichol -> dolichyl phosphate(2-) + 2 H+ + (alpha-D-mannosyl)(5)-beta-D-mannosyldiacetylchitobiosyldiphosphodolichol | endoplasmic reticulum | - | - | -
dolichol phosphate flippase (uterus) | dolichyl phosphate(2-) [endoplasmic reticulum] -> dolichyl phosphate(2-) [cytoplasm] | several | - | - | -
Dolichyl-phosphate D-mannosyltransferase (uterus) | dolichyl phosphate(2-) + GDP-alpha-D-mannose(2-) + H+ -> dolichyl D-mannosyl phosphate + GDP(3-) | cytoplasm | - | - | -
dolichol-phosphate mannose flippase (liver) | dolichyl D-mannosyl phosphate [cytoplasm] -> dolichyl D-mannosyl phosphate [endoplasmic reticulum] | several | - | - | -
dolichyl-phosphate-mannose-glycolipid alpha-mannosyltransferase (uterus) | dolichyl D-mannosyl phosphate + (alpha-D-mannosyl)(5)-beta-D-mannosyldiacetylchitobiosyldiphosphodolichol -> dolichyl phosphate(2-) + 2 H+ + (alpha-D-mannosyl)(6)-beta-D-mannosyldiacetylchitobiosyldiphosphodolichol | endoplasmic reticulum | - | - | -
dolichyl-phosphate-mannose-glycolipid alpha-mannosyltransferase (uterus) | dolichyl D-mannosyl phosphate + (alpha-D-mannosyl)(6)-beta-D-mannosyldiacetylchitobiosyldiphosphodolichol -> dolichyl phosphate(2-) + 2 H+ + (alpha-D-mannosyl)(7)-beta-D-mannosyldiacetylchitobiosyldiphosphodolichol | endoplasmic reticulum | - | - | -
dolichyl-phosphate-mannose-glycolipid alpha-mannosyltransferase (uterus) | dolichyl D-mannosyl phosphate + (alpha-D-mannosyl)(7)-beta-D-mannosyldiacetylchitobiosyldiphosphodolichol -> dolichyl phosphate(2-) + 2 H+ + (alpha-D-mannosyl)(8)-beta-D-mannosyldiacetylchitobiosyldiphosphodolichol | endoplasmic reticulum | - | - | -
dolichyl-phosphate-glucose-glycolipid alpha-glucosyltransferase (uterus) | dolichyl beta-D-glucosyl phosphate + (alpha-D-mannosyl)(8)-beta-D-mannosyldiacetylchitobiosyldiphosphodolichol -> dolichyl phosphate(2-) + alpha-D-Glucosyl-(alpha-D-mannosyl)8-beta-D-mannosyl-diacetylchitobiosyldiphosphodolichol + 2 H+ | endoplasmic reticulum | - | - | -
dolichyl-phosphate-glucose-glycolipid alpha-glucosyltransferase (uterus) | dolichyl beta-D-glucosyl phosphate + alpha-D-Glucosyl-(alpha-D-mannosyl)8-beta-D-mannosyl-diacetylchitobiosyldiphosphodolichol -> dolichyl phosphate(2-) + (alpha-D-Glucosyl)2-(alpha-D-mannosyl)8-beta-D-mannosyl-diacetylchitobiosyldiphosphodolichol + 2 H+ | endoplasmic reticulum | - | - | -
dolichyl-phosphate-glucose-glycolipid alpha-glucosyltransferase (uterus) | dolichyl beta-D-glucosyl phosphate + (alpha-D-Glucosyl)2-(alpha-D-mannosyl)8-beta-D-mannosyl-diacetylchitobiosyldiphosphodolichol -> dolichyl phosphate(2-) + (alpha-D-Glucosyl)3-(alpha-D-mannosyl)8-beta-D-mannosyl-diacetylchitobiosyldiphosphodolichol + 2 H+ | endoplasmic reticulum | - | - | -
Dolichyl-diphosphooligosaccharide:protein-L-asparagine oligopolysaccharidotransferase (uterus) | protein-linked asparagine residue (N-glycosylation site) + (alpha-D-Glucosyl)3-(alpha-D-mannosyl)8-beta-D-mannosyl-diacetylchitobiosyldiphosphodolichol -> dolichyl diphosphate + (alpha-D-Glucosyl)3-(alpha-D-mannosyl)8-beta-D-mannosyl-diacetylchitobiosyl-L-asparagine (protein) | endoplasmic reticulum | - | - | -
Dolichyl-diphosphate phosphohydrolase, human (uterus) | dolichyl diphosphate + H2O -> dolichyl phosphate(2-) + 4 H+ + phosphate | endoplasmic reticulum | - | - | -
mannosyl-oligosaccharide glucosidase, endoplasmic reticulum | (alpha-D-Glucosyl)3-(alpha-D-mannosyl)8-beta-D-mannosyl-diacetylchitobiosyl-L-asparagine (protein) + H2O -> (alpha-D-Glucosyl)2-(alpha-D-mannosyl)8-beta-D-mannosyl-diacetylchitobiosyl-L-asparagine (protein) + D-glucopyranose | endoplasmic reticulum | - | HGNC:24862 | -
mannosyl-oligosaccharide glucosidase, endoplasmic reticulum | (alpha-D-Glucosyl)2-(alpha-D-mannosyl)8-beta-D-mannosyl-diacetylchitobiosyl-L-asparagine (protein) + H2O -> (alpha-D-Glucosyl)-(alpha-D-mannosyl)8-beta-D-mannosyl-diacetylchitobiosyl-L-asparagine (protein) + D-glucopyranose | endoplasmic reticulum | - | HGNC:4138 and HGNC:941 | -
mannosyl-oligosaccharide glucosidase, endoplasmic reticulum | (alpha-D-Glucosyl)-(alpha-D-mannosyl)8-beta-D-mannosyl-diacetylchitobiosyl-L-asparagine (protein) + H2O -> D-glucopyranose + (alpha-D-mannosyl)8-beta-D-mannosyl-diacetylchitobiosyl-L-asparagine (protein) | endoplasmic reticulum | - | HGNC:4138 and HGNC:941 | -
mannosyl-oligosaccharide 1,2-alpha-mannosidase, endoplasmic reticulum | H2O + (alpha-D-mannosyl)8-beta-D-mannosyl-diacetylchitobiosyl-L-asparagine (protein) -> (alpha-D-mannosyl)7-beta-D-mannosyl-diacetylchitobiosyl-L-asparagine, isoform B (protein) + D-mannose | endoplasmic reticulum | - | HGNC:6823 | -
m7masnB transport from endoplasmic reticulum to Golgi apparatus | (alpha-D-mannosyl)7-beta-D-mannosyl-diacetylchitobiosyl-L-asparagine, isoform B (protein) [endoplasmic reticulum] -> (alpha-D-mannosyl)7-beta-D-mannosyl-diacetylchitobiosyl-L-asparagine, isoform B (protein) [Golgi apparatus] | several | - | - | -
mannosyl-oligosaccharide 1,2-alpha-mannosidase, Golgi apparatus | H2O + (alpha-D-mannosyl)7-beta-D-mannosyl-diacetylchitobiosyl-L-asparagine, isoform B (protein) -> (alpha-D-mannosyl)6-beta-D-mannosyl-diacetylchitobiosyl-L-asparagine (protein) + D-mannose | Golgi apparatus | - | HGNC:19080 or HGNC:6821 or HGNC:6822 | -
mannosyl-oligosaccharide 1,2-alpha-mannosidase, Golgi apparatus | H2O + (alpha-D-mannosyl)6-beta-D-mannosyl-diacetylchitobiosyl-L-asparagine (protein) -> (alpha-D-mannosyl)5-beta-D-mannosyl-diacetylchitobiosyl-L-asparagine (protein) + D-mannose | Golgi apparatus | - | HGNC:19080 or HGNC:6821 or HGNC:6822 | -
mannosyl-oligosaccharide 1,2-alpha-mannosidase, Golgi apparatus | H2O + (alpha-D-mannosyl)5-beta-D-mannosyl-diacetylchitobiosyl-L-asparagine (protein) -> (alpha-D-mannosyl)4-beta-D-mannosyl-diacetylchitobiosyl-L-asparagine (protein) + D-mannose | Golgi apparatus | - | HGNC:19080 or HGNC:6821 or HGNC:6822 | -
alpha-1,3-mannosyl-glycoprotein 2-beta-N-acetylglucosaminyltransferase | (alpha-D-mannosyl)4-beta-D-mannosyl-diacetylchitobiosyl-L-asparagine (protein) + UDP-N-acetyl-alpha-D-glucosamine(2-) -> H+ + (N-acetyl-D-glucosaminyl-(alpha-D-mannosyl)4-beta-D-mannosyl-diacetylchitobiosyl)-L-asparagine (protein) + UDP(3-) | Golgi apparatus | - | HGNC:7044 | -
mannosyl-oligosaccharide 1,3-1,6-alpha-mannosidase | 2 H2O + (N-acetyl-D-glucosaminyl-(alpha-D-mannosyl)4-beta-D-mannosyl-diacetylchitobiosyl)-L-asparagine (protein) -> 2 D-mannose + (N-acetyl-D-glucosaminyl-(alpha-D-mannosyl)2-beta-D-mannosyl-diacetylchitobiosyl)-L-asparagine (protein) | Golgi apparatus | - | HGNC:6824 or HGNC:6825 | -
alpha-1,6-mannosyl-glycoprotein 2-beta-N-acetylglucosaminyltransferase | (N-acetyl-D-glucosaminyl-(alpha-D-mannosyl)2-beta-D-mannosyl-diacetylchitobiosyl)-L-asparagine (protein) + UDP-N-acetyl-alpha-D-glucosamine(2-) -> H+ + ((N-acetyl-D-glucosaminyl)2-(alpha-D-mannosyl)2-beta-D-mannosyl-diacetylchitobiosyl)-L-asparagine (protein) + UDP(3-) | Golgi apparatus | - | HGNC:7045 | -
glycoprotein 6-alpha-L-fucosyltransferase | GDP-L-fucose(2-) + H2O + ((N-acetyl-D-glucosaminyl)2-(alpha-D-mannosyl)2-beta-D-mannosyl-diacetylchitobiosyl)-L-asparagine (protein) -> N(4)-{N-acetyl-beta-D-glucosaminyl-(1->2)-alpha-D-mannosyl-(1->3)-[N-acetyl-beta-D-glucosaminyl-(1->2)-alpha-D-mannosyl-(1->6)]-beta-D-mannosyl-(1->4)-N-acetyl-beta-D-glucosaminyl-(1->4)-[alpha-L-fucosyl-(1->6)]-N-acetyl-beta-D-glucosaminyl}-L-asparagine + GDP(3-) + H+ | Golgi apparatus | - | HGNC:4019 | -
beta-N-acetylglucosaminylglycopeptide beta-1,4-galactosyltransferase | N(4)-{N-acetyl-beta-D-glucosaminyl-(1->2)-alpha-D-mannosyl-(1->3)-[N-acetyl-beta-D-glucosaminyl-(1->2)-alpha-D-mannosyl-(1->6)]-beta-D-mannosyl-(1->4)-N-acetyl-beta-D-glucosaminyl-(1->4)-[alpha-L-fucosyl-(1->6)]-N-acetyl-beta-D-glucosaminyl}-L-asparagine + 2 UDP-D-galactose(2-) -> H2O + 2 H+ + {[galactosyl-(1,4)-N-Acetyl-glucosaminyl-(1,2)-mannosyl-(1,3)-],[N-acetyl-glucosaminyl-(1,2)-mannosyl-(1,6)-]mannosyl-(1,4)-N-acetyl-glucosaminyl-(1,4)-[fucosyl-(1,6)]-N-acetyl-glucosaminyl}asparagine + 2 UDP(3-) | Golgi apparatus | - | HGNC:924 or HGNC:925 or HGNC:926 or HGNC:928 | -
beta-galactoside alpha-2,6-sialyltransferase | 2 CMP-N-acetyl-beta-neuraminate(2-) + {[galactosyl-(1,4)-N-Acetyl-glucosaminyl-(1,2)-mannosyl-(1,3)-],[N-acetyl-glucosaminyl-(1,2)-mannosyl-(1,6)-]mannosyl-(1,4)-N-acetyl-glucosaminyl-(1,4)-[fucosyl-(1,6)]-N-acetyl-glucosaminyl}asparagine -> 2 CMP(2-) + 2 H+ + PA6 | Golgi apparatus | - | HGNC:10860 | -
beta-1,4-mannosyl-glycoprotein 4-beta-N-acetylglucosaminyltransferase | ((N-acetyl-D-glucosaminyl)2-(alpha-D-mannosyl)2-beta-D-mannosyl-diacetylchitobiosyl)-L-asparagine (protein) + UDP-N-acetyl-alpha-D-glucosamine(2-) -> H+ + N-Acetyl-beta-D-glucosaminyl-1,2-alpha-D-mannosyl-1,3-(N-acetyl-beta-D-glucosaminyl-1,2-alpha-D-mannosyl-1,6)-(N-acetyl-beta-D-glucosaminyl-1,4)-beta-D-mannosyl-1,4-N-acetyl-beta-D-glucosaminyl-R + UDP(3-) | Golgi apparatus | - | HGNC:7046 | -
mannosyl-oligosaccharide 1,2-alpha-mannosidase, Golgi apparatus | H2O + (alpha-D-mannosyl)7-beta-D-mannosyl-diacetylchitobiosyl-L-asparagine, isoform B (protein) -> (alpha-D-mannosyl)6-beta-D-mannosyl-diacetylchitobiosyl-L-asparagine (protein) + D-mannose | Golgi apparatus | - | HGNC:19080 or HGNC:6821 or HGNC:6822 | -
mannosyl-oligosaccharide 1,2-alpha-mannosidase, Golgi apparatus | H2O + (alpha-D-mannosyl)6-beta-D-mannosyl-diacetylchitobiosyl-L-asparagine (protein) -> (alpha-D-mannosyl)5-beta-D-mannosyl-diacetylchitobiosyl-L-asparagine (protein) + D-mannose | Golgi apparatus | - | HGNC:19080 or HGNC:6821 or HGNC:6822 | -
mannosyl-oligosaccharide 1,2-alpha-mannosidase, Golgi apparatus | H2O + (alpha-D-mannosyl)5-beta-D-mannosyl-diacetylchitobiosyl-L-asparagine (protein) -> (alpha-D-mannosyl)4-beta-D-mannosyl-diacetylchitobiosyl-L-asparagine (protein) + D-mannose | Golgi apparatus | - | HGNC:19080 or HGNC:6821 or HGNC:6822 | -
m8masn transport from ER to Golgi apparatus | (alpha-D-mannosyl)8-beta-D-mannosyl-diacetylchitobiosyl-L-asparagine (protein) [endoplasmic reticulum] -> (alpha-D-mannosyl)8-beta-D-mannosyl-diacetylchitobiosyl-L-asparagine (protein) [Golgi apparatus] | several | - | - | -
mannosyl-oligosaccharide 1,2-alpha-mannosidase, Golgi apparatus | H2O + (alpha-D-mannosyl)8-beta-D-mannosyl-diacetylchitobiosyl-L-asparagine (protein) -> (alpha-D-mannosyl)7-beta-D-mannosyl-diacetylchitobiosyl-L-asparagine, isoform A (protein) + D-mannose | Golgi apparatus | - | HGNC:19080 or HGNC:6821 or HGNC:6822 | -
mannosyl-oligosaccharide 1,2-alpha-mannosidase, Golgi apparatus | H2O + (alpha-D-mannosyl)7-beta-D-mannosyl-diacetylchitobiosyl-L-asparagine, isoform A (protein) -> (alpha-D-mannosyl)6-beta-D-mannosyl-diacetylchitobiosyl-L-asparagine (protein) + D-mannose | Golgi apparatus | - | HGNC:19080 | -
mannosyl-oligosaccharide 1,2-alpha-mannosidase, Golgi apparatus | H2O + (alpha-D-mannosyl)6-beta-D-mannosyl-diacetylchitobiosyl-L-asparagine (protein) -> (alpha-D-mannosyl)5-beta-D-mannosyl-diacetylchitobiosyl-L-asparagine (protein) + D-mannose | Golgi apparatus | - | HGNC:19080 | -
mannosyl-oligosaccharide 1,2-alpha-mannosidase, Golgi apparatus | H2O + (alpha-D-mannosyl)5-beta-D-mannosyl-diacetylchitobiosyl-L-asparagine (protein) -> (alpha-D-mannosyl)4-beta-D-mannosyl-diacetylchitobiosyl-L-asparagine (protein) + D-mannose | Golgi apparatus | - | HGNC:19080 or HGNC:6821 or HGNC:6822 | -
mannosyl-oligosaccharide 1,2-alpha-mannosidase, Golgi apparatus | H2O + (alpha-D-mannosyl)8-beta-D-mannosyl-diacetylchitobiosyl-L-asparagine (protein) -> (alpha-D-mannosyl)7-beta-D-mannosyl-diacetylchitobiosyl-L-asparagine, isoform C (protein) + D-mannose | Golgi apparatus | - | HGNC:19080 or HGNC:6821 or HGNC:6822 | -
mannosyl-oligosaccharide 1,2-alpha-mannosidase, Golgi apparatus | H2O + (alpha-D-mannosyl)7-beta-D-mannosyl-diacetylchitobiosyl-L-asparagine, isoform C (protein) -> (alpha-D-mannosyl)6-beta-D-mannosyl-diacetylchitobiosyl-L-asparagine (protein) + D-mannose | Golgi apparatus | - | HGNC:19080 or HGNC:6821 or HGNC:6822 | -
mannosyl-oligosaccharide 1,2-alpha-mannosidase, Golgi apparatus | H2O + (alpha-D-mannosyl)6-beta-D-mannosyl-diacetylchitobiosyl-L-asparagine (protein) -> (alpha-D-mannosyl)5-beta-D-mannosyl-diacetylchitobiosyl-L-asparagine (protein) + D-mannose | Golgi apparatus | - | HGNC:19080 or HGNC:6821 or HGNC:6822 | -
UDP-GlcNAc:dolichol-phosphate GlcNAc phosphotransferase (uterus) | dolichyl phosphate(2-) + 2 H+ + UDP-N-acetyl-alpha-D-glucosamine(2-) -> N-acetyl-D-glucosaminyldiphosphodolichol + UMP(2-) | cytoplasm | - | - | -
UDP-GlcNAc:N-acetyl-D-glucosaminyl diphosphodolichol N-acetyl-D-glucosaminyltransferase (uterus) | N-acetyl-D-glucosaminyldiphosphodolichol + UDP-N-acetyl-alpha-D-glucosamine(2-) -> N,N'-diacetylchitobiosyldiphosphodolichol + H+ + UDP(3-) | cytoplasm | - | - | -
UDPglucose:dolichyl-phosphate beta-D-glucosyltransferase (uterus) | dolichyl phosphate(2-) + H+ + UDP-D-glucose(2-) -> dolichyl beta-D-glucosyl phosphate + UDP(3-) | cytoplasm | - | - | -
Dolichyl beta-D-glucosyl phosphate flippase (liver) | dolichyl beta-D-glucosyl phosphate [cytoplasm] -> dolichyl beta-D-glucosyl phosphate [endoplasmic reticulum] | several | - | - | -

Genes: HGNC:4019, HGNC:924, HGNC:925, HGNC:926, HGNC:928, HGNC:6824, HGNC:6825, HGNC:7044, HGNC:7046, HGNC:7045, HGNC:24862, HGNC:4138, HGNC:941, HGNC:19080, HGNC:6821, HGNC:6822, HGNC:6823, HGNC:10860

Subsystem: N-Glycan biosynthesis